One subsystem of AGORA2 Streptococcus pneumoniae TCH8431 19A, a genome-scale metabolic model of Streptococcus pneumoniae TCH8431 19A, version 2.01: 3 reactions and 2 genes.

- 6,7-dihydrobiopterin + H+ + NADH => NAD+ + 5,6,7,8-tetrahydrobiopterin in the cytosol. 6, 7-Dihydropteridine Reductase (EC 1.5.1.34), encoded by HMPREF0837_RS04395.
- GTP + H2O => 7,8-dihydroneopterin 3-triphosphate(4-) + Formate + H+ in the cytosol. GTP Cyclohydrolase I (EC 3.5.4.16), encoded by 525381.4.598_1.peg.
- 6,7-dihydrobiopterin + H+ + NADPH => NADP+ + 5,6,7,8-tetrahydrobiopterin in the cytosol. NADPH:6, 7-Dihydropteridine Oxidoreductase Ec:1.5.1.34, encoded by HMPREF0837_RS04395.

Subsystem: Tetrahydrobiopterin metabolism